A KEGG organism pathway
Organism: Bifidobacterium breve JCM 7017 (Prokaryotes > Bacteria > Actinomycetota > Bifidobacterium)
Projected from a reference pathway through KEGG orthologs, so not all of it need apply to this organism.

[Reaction sequence 1 (genes listed for only part of it)]
(1) IMP => Xanthosine 5'-phosphate. IMP + NAD+ + H2O <=> Xanthosine 5'-phosphate + NADH + H+ (R01130, EC 1.1.1.205). Catalysed by IMP dehydrogenase: B7017_1078, B7017_1665.
(2) Xanthosine 5'-phosphate => GMP. ATP + Xanthosine 5'-phosphate + Ammonia <=> AMP + Diphosphate + GMP (R01230, EC 6.3.5.2). Catalysed by GMP synthase (glutamine-hydrolysing): B7017_0340, B7017_0748. Alternatively: ATP + Xanthosine 5'-phosphate + L-Glutamine + H2O <=> AMP + Diphosphate + GMP + L-Glutamate (R01231, EC 6.3.5.2). Catalysed by GMP synthase (glutamine-hydrolysing): B7017_0340, B7017_0748.
(3) GMP <=> GDP. ATP + GMP <=> ADP + GDP (R00332, EC 2.7.4.8). Catalysed by guanylate kinase: B7017_0596.
(4) GDP <=> GTP. Reaction R00330. No gene is listed for this step.

[Reaction sequence 2 (genes listed for only part of it)]
(1) ADP => dADP. dADP + Thioredoxin disulfide + H2O <=> Thioredoxin + ADP (R02017, EC 1.17.4.1). Catalysed by ribonucleoside-diphosphate reductase alpha chain: B7017_2104; ribonucleoside-diphosphate reductase beta chain: B7017_2102.
(2) dADP <=> dATP. Reaction R01137. No gene is listed for this step.
(3) New starting compound: GDP => dGDP. dGDP + Thioredoxin disulfide + H2O <=> GDP + Thioredoxin (R02019, EC 1.17.4.1). Catalysed by ribonucleoside-diphosphate reductase alpha chain: B7017_2104; ribonucleoside-diphosphate reductase beta chain: B7017_2102.
(4) dGDP <=> dGTP. Reaction R01857. No gene is listed for this step.
(5) New starting compound: CDP => dCDP. dCDP + Thioredoxin disulfide + H2O <=> Thioredoxin + CDP (R02024, EC 1.17.4.1). Catalysed by ribonucleoside-diphosphate reductase alpha chain: B7017_2104; ribonucleoside-diphosphate reductase beta chain: B7017_2102.
(6) dCDP <=> dCTP. Reaction R02326. No gene is listed for this step.
(7) New starting compound: UDP <=> dUDP. dUDP + Thioredoxin disulfide + H2O <=> Thioredoxin + UDP (R02018, EC 1.17.4.1). Catalysed by ribonucleoside-diphosphate reductase alpha chain: B7017_2104; ribonucleoside-diphosphate reductase beta chain: B7017_2102.
(8) dUDP <=> dUTP. Reaction R02331. No gene is listed for this step.

[Reaction sequence 3 (genes listed for only part of it)]
(1) UDP <=> dUDP. Reaction R02018 (B7017_2104, B7017_2102), as in step 7 of reaction sequence 2.
(2) dUDP <=> dUTP. Reaction R02331. No gene is listed for this step.
(3) dUTP => dUMP. dUTP + H2O <=> dUMP + Diphosphate (R02100, EC 3.6.1.23). Catalysed by dUTP diphosphatase: B7017_1130.
(4) dUMP => dTMP. dUMP + 5,10-Methylenetetrahydrofolate <=> Dihydrofolate + dTMP (R02101, EC 2.1.1.45). Catalysed by thymidylate synthase: B7017_1758.
(5) dTMP => dTDP. ATP + dTMP <=> ADP + dTDP (R02094, EC 2.7.4.9). Catalysed by dTMP kinase: B7017_0187.
(6) dTDP <=> dTTP. Reaction R02093. No gene is listed for this step.

[Reaction sequence 4 (genes listed for only part of it)]
(1) IMP => N6-(1,2-Dicarboxyethyl)-AMP. GTP + IMP + L-Aspartate <=> GDP + Orthophosphate + N6-(1,2-Dicarboxyethyl)-AMP (R01135, EC 6.3.4.4). Catalysed by adenylosuccinate synthase: B7017_0109.
(2) N6-(1,2-Dicarboxyethyl)-AMP => AMP. N6-(1,2-Dicarboxyethyl)-AMP <=> Fumarate + AMP (R01083, EC 4.3.2.2). Catalysed by adenylosuccinate lyase: B7017_1579.
(3) AMP <=> ADP. ATP + AMP <=> 2 ADP (R00127, EC 2.7.4.3). Catalysed by adenylate kinase: B7017_1816.
(4) ADP <=> ATP. Reaction R00331. No gene is listed for this step.

[Reaction sequence 5 (genes listed for only part of it)]
(1) UMP <=> UDP. ATP + UMP <=> ADP + UDP (R00158, EC 2.7.4.22). Catalysed by uridylate kinase: B7017_1072.
(2) UDP <=> UTP. Reaction R00156. No gene is listed for this step.
(3) UTP => CTP. ATP + UTP + Ammonia <=> ADP + Orthophosphate + CTP (R00571, EC 6.3.4.2). Catalysed by CTP synthase: B7017_0873. Alternatively: ATP + UTP + L-Glutamine + H2O <=> ADP + Orthophosphate + CTP + L-Glutamate (R00573, EC 6.3.4.2). Catalysed by CTP synthase: B7017_0873.
(4) CTP <=> CDP. Reaction R00570. No gene is listed for this step.

[Further reactions]
Adenosine => Inosine. Adenosine + H2O <=> Inosine + Ammonia (R01560, EC 3.5.4.4). Catalysed by purine-nucleoside/S-methyl-5'-thioadenosine phosphorylase / adenosine deaminase: B7017_1898.
Inosine <=> Hypoxanthine. Inosine + Orthophosphate <=> Hypoxanthine + alpha-D-Ribose 1-phosphate (R01863, EC 2.4.2.1). Catalysed by purine-nucleoside/S-methyl-5'-thioadenosine phosphorylase / adenosine deaminase: B7017_1898.
Guanosine <=> Guanine. Guanosine + Orthophosphate <=> Guanine + alpha-D-Ribose 1-phosphate (R02147, EC 2.4.2.1). Catalysed by purine-nucleoside/S-methyl-5'-thioadenosine phosphorylase / adenosine deaminase: B7017_1898.
Adenine <=> AMP. AMP + Diphosphate <=> Adenine + 5-Phospho-alpha-D-ribose 1-diphosphate (R00190, EC 2.4.2.7). Catalysed by adenine phosphoribosyltransferase: B7017_0974.
Hypoxanthine => IMP. IMP + Diphosphate <=> Hypoxanthine + 5-Phospho-alpha-D-ribose 1-diphosphate (R01132, EC 2.4.2.8). Catalysed by hypoxanthine phosphoribosyltransferase: B7017_1693.
dGTP => Deoxyguanosine. dGTP + H2O <=> Deoxyguanosine + Triphosphate (R01856, EC 3.1.5.1). Catalysed by dGTPase: B7017_0498.
Guanine => GMP. GMP + Diphosphate <=> Guanine + 5-Phospho-alpha-D-ribose 1-diphosphate (R01229, EC 2.4.2.22, 2.4.2.8). Catalysed by hypoxanthine phosphoribosyltransferase: B7017_1693; xanthine phosphoribosyltransferase: B7017_0851.
dGMP <=> dGDP. ATP + dGMP <=> ADP + dGDP (R02090, EC 2.7.4.8). Catalysed by guanylate kinase: B7017_0596.
Uracil => UMP. UMP + Diphosphate <=> Uracil + 5-Phospho-alpha-D-ribose 1-diphosphate (R00966, EC 2.4.2.9). Catalysed by uracil phosphoribosyltransferase: B7017_1972.
Cytidine => Uridine. Cytidine + H2O <=> Uridine + Ammonia (R01878, EC 3.5.4.5). Catalysed by cytidine deaminase: B7017_0858.
dUMP => dUDP. ATP + dUMP <=> ADP + dUDP (R02098, EC 2.7.4.9). Catalysed by dTMP kinase: B7017_0187.
Deoxycytidine => Deoxyuridine. Deoxycytidine + H2O <=> Deoxyuridine + Ammonia (R02485, EC 3.5.4.5). Catalysed by cytidine deaminase: B7017_0858.
dCTP => dUTP. dCTP + H2O <=> dUTP + Ammonia (R02325, EC 3.5.4.13). Catalysed by dCTP deaminase: B7017_2079.
dTTP => dTMP. dTTP + H2O <=> dTMP + Diphosphate (R11323, EC 3.6.1.-). Catalysed by nucleoside triphosphate pyrophosphatase: B7017_1944.
Adenosine <=> Adenine. Adenosine + Orthophosphate <=> Adenine + alpha-D-Ribose 1-phosphate (R01561, EC 2.4.2.1). Catalysed by purine-nucleoside/S-methyl-5'-thioadenosine phosphorylase / adenosine deaminase: B7017_1898.
Xanthine => Xanthosine 5'-phosphate. Xanthosine 5'-phosphate + Diphosphate <=> Xanthine + 5-Phospho-alpha-D-ribose 1-diphosphate (R02142, EC 2.4.2.22, 2.4.2.8). Catalysed by hypoxanthine phosphoribosyltransferase: B7017_1693; xanthine phosphoribosyltransferase: B7017_0851.
ATP => dATP. ATP + Formate <=> dATP + CO2 + H2O (R11634, EC 1.1.98.6). Catalysed by ribonucleoside-triphosphate reductase (formate): B7017_1636.
GTP => dGTP. GTP + Formate <=> dGTP + CO2 + H2O (R11633, EC 1.1.98.6). Catalysed by ribonucleoside-triphosphate reductase (formate): B7017_1636.
UTP => UMP. UTP + H2O <=> UMP + Diphosphate (R00662, EC 3.6.1.-). Catalysed by nucleoside triphosphate pyrophosphatase: B7017_1944.
UTP => dUTP. UTP + Formate <=> dUTP + CO2 + H2O (R11635, EC 1.1.98.6). Catalysed by ribonucleoside-triphosphate reductase (formate): B7017_1636.
CTP => CMP. CTP + H2O <=> CMP + Diphosphate (R00515, EC 3.6.1.-). Catalysed by nucleoside triphosphate pyrophosphatase: B7017_1944.
CTP => dCTP. CTP + Formate <=> dCTP + CO2 + H2O (R11636, EC 1.1.98.6). Catalysed by ribonucleoside-triphosphate reductase (formate): B7017_1636.
XTP => Xanthosine 5'-phosphate. XTP + H2O <=> Xanthosine 5'-phosphate + Diphosphate (R02720, EC 3.6.1.66). Catalysed by XTP/dITP diphosphohydrolase: B7017_0357.
dITP => 2'-Deoxyinosine 5'-phosphate. dITP + H2O <=> 2'-Deoxyinosine 5'-phosphate + Diphosphate (R03531, EC 3.6.1.66). Catalysed by XTP/dITP diphosphohydrolase: B7017_0357.
dAMP <=> dADP. ATP + dAMP <=> ADP + dADP (R01547, EC 2.7.4.3). Catalysed by adenylate kinase: B7017_1816.

Name of this pathway: Nucleotide metabolism - Bifidobacterium breve JCM 7017
KEGG pathway bbrj01232
Class: Pathway map
